One subsystem of Generic genome-scale metabolic model of Homo sapiens (WalhoutLab/eFPA), a genome-scale metabolic model of Homo sapiens: 17 reactions and 33 genes.

- formylglutathione + H+ + NADH ⇌ hydroxymethylglutathione + NAD+ in the cytosol. HMR_3933 (EC 1.1.1.284), encoded by ADH5. PMID 18288723.
- formylglutathione + H2O → formate + GSH + H+ in the cytosol. HMR_3937 (EC 3.1.2.12), encoded by ESD. PMID 18288723.
- 2 GSH + H2O2 → GSSG + 2 H2O in the cytosol. HMR_4116 (EC 1.11.1.9, 1.11.1.15), encoded by GPX7 or PRDX1 or PRDX6 or PRDX5 or GPX8 or PRDX3 or GPX4 or PRDX2 or GPX2 or GPX6 or GPX3 or GPX5 or GPX1. PMID 12427732, 2229017, 25178, 28781, 4209402, 6882790, 7437054.
- GSSG + H+ + NADH → 2 GSH + NAD+ in the cytosol. HMR_3868 (EC 1.8.1.7), encoded by GSR. PMID 10781871, 12821209, 237878, 31912, 4380255, 8981046, 9621574.
- GSH + H2O → cys-gly + glutamate in the cytosol. HMR_4175 (EC 2.3.2.2, 3.4.11.4), encoded by GGT5 or GGT1 or GGTLC2 or GGT7 or ENSG00000133475 or GGT6 or GGTLC3. PMID 1968061, 3511062.
- cys-gly + H2O → cysteine + glycine in the cytosol. HMR_4328 (EC 3.4.11.1, 3.4.11.2), encoded by LAP3 or NPEPPS or ANPEP. PMID 16189153, 9751082.
- ATP + cysteine + glutamate → ADP + gamma-glutamyl-cysteine + H+ + Pi in the cytosol. HMR_4324 (EC 6.3.2.2), encoded by GCLC and GCLM. PMID 10218110, 10978506.
- ATP + gamma-glutamyl-cysteine + glycine → ADP + GSH + H+ + Pi in the cytosol. HMR_4326 (EC 6.3.2.3), encoded by GSS. PMID 10978506, 11080313, 2888673.
- alanine [cytosol] + GSH [cytosol] → (5-L-glutamyl)-L-amino acid [extracellular] + cys-gly [extracellular]. HMR_8769 (EC 2.3.2.2), encoded by GGT5 or GGT1 or GGTLC2 or GGT7 or ENSG00000133475 or GGTLC1 or GGT6.
- (5-L-glutamyl)-L-amino acid [extracellular] → 5-oxoproline [cytosol] + alanine [cytosol]. HMR_8770 (EC 2.3.2.4), encoded by GGCT or GGACT.
- 5-oxoproline + ATP + 2 H2O → ADP + glutamate + H+ + Pi in the cytosol. HMR_3889 (EC 3.5.2.9), encoded by OPLAH. PMID 10078874, 9516961.
- cys-gly + H2O → cysteine + glycine in the extracellular. HMR_4329 (EC 3.4.11.1, 3.4.11.2), encoded by LAP3 or NPEPPS or ANPEP. PMID 16189153, 9751082.
- gamma-glutamyl-cysteine → 5-oxoproline + cysteine in the cytosol. HMR_4708 (EC 2.3.2.4), encoded by GGCT or GGACT. PMID 6137189.
- 2 GSH + H2O2 → GSSG + 2 H2O in the extracellular. HMR_4120 (EC 1.11.1.9, 1.11.1.15), encoded by GPX7 or PRDX1 or PRDX6 or PRDX5 or GPX8 or PRDX3 or GPX4 or PRDX2 or GPX2 or GPX6 or GPX3 or GPX5 or GPX1. PMID 12427732, 2229017, 25178, 28781, 4209402, 6882790, 7437054.
- GSH + H2O → cys-gly + glutamate in the extracellular. HMR_4176 (EC 2.3.2.2, 3.4.11.4), encoded by GGT5 or GGT1 or GGTLC2 or GGT7 or ENSG00000133475 or GGT6 or GGTLC3. PMID 1968061, 3511062.
- GSSG + H+ + NADH → 2 GSH + NAD+ in the mitochondria. HMR_3869 (EC 1.8.1.7), encoded by GSR. PMID 10781871, 12821209, 237878, 31912, 4380255, 8981046, 9621574.
- 2 GSH + H2O2 → GSSG + 2 H2O in the mitochondria. HMR_4121 (EC 1.11.1.9, 1.11.1.15), encoded by GPX7 or PRDX1 or PRDX6 or PRDX5 or GPX8 or PRDX3 or GPX4 or PRDX2 or GPX2 or GPX6 or GPX3 or GPX5 or GPX1. PMID 12427732, 2229017, 25178, 28781, 4209402, 6882790, 7437054.

Genes: GSR, OPLAH, ADH5, ESD, GPX7, PRDX1, PRDX6, PRDX5, GPX8, PRDX3, GPX4, PRDX2, GPX2, GPX6, GPX3, GPX5, GPX1, GGT5, GGT1, GGTLC2, GGT7, ENSG00000133475, GGT6, GGTLC3, GCLC, GCLM, GSS, LAP3, NPEPPS, ANPEP, GGCT, GGACT, GGTLC1

Subsystem: Glutathione metabolism